# Pentose and glucuronate interconversions - Listeria monocytogenes SLCC2372 (serotype 1/2c)
KEGG pathway lmx00040
Organism: Listeria monocytogenes SLCC2372 (serotype 1/2c) (Prokaryotes > Bacteria > Bacilli > Listeria)
The steps and any description are KEGG's general ones. This genome's genes are matched to them by orthology.
Class: Metabolism > Carbohydrate metabolism

## Reactions
* Xylitol <=> D-Xylulose. Xylitol + NAD+ <=> D-Xylulose + NADH + H+ (R01896, EC 1.1.1.14). Catalysed by L-iditol 2-dehydrogenase: LMOSLCC2372_0514, LMOSLCC2372_2730, LMOSLCC2372_2729.
* D-Glucose 1-phosphate => UDP-glucose. UTP + D-Glucose 1-phosphate <=> Diphosphate + UDP-glucose (R00289, EC 2.7.7.9). Catalysed by UTP--glucose-1-phosphate uridylyltransferase: galU (LMOSLCC2372_1092).
* L-Xylulose <=> L-Xylulose 1-phosphate. ATP + L-Xylulose <=> ADP + L-Xylulose 1-phosphate (R01902, EC 2.7.1.5). Catalysed by rhamnulokinase: rhaB (LMOSLCC2372_2928).
* L-Xylulose 1-phosphate <=> Glycerone phosphate + Glycolaldehyde (R01785, EC 4.1.2.19). Catalysed by rhamnulose-1-phosphate aldolase: rhaD (LMOSLCC2372_2926).
* D-Ribulose 5-phosphate <=> D-Xylulose 5-phosphate (R01529, EC 5.1.3.1). Catalysed by ribulose-phosphate 3-epimerase: LMOSLCC2372_0507, rpe-1 (LMOSLCC2372_0513), rpe-2 (LMOSLCC2372_1884), LMOSLCC2372_0746, rpe-3 (LMOSLCC2372_2725), LMOSLCC2372_2727.
* D-Ribitol 5-phosphate <=> D-Ribulose 5-phosphate. D-Ribitol 5-phosphate + NADP+ <=> D-Ribulose 5-phosphate + NADPH + H+ (R01525, EC 1.1.1.405). Catalysed by ribitol-5-phosphate 2-dehydrogenase (NADP+): LMOSLCC2372_1101.
* D-Ribulose 1-phosphate <=> Glycerone phosphate + Glycolaldehyde (R12696, EC 4.1.2.17). Catalysed by L-fuculose-phosphate aldolase: LMOSLCC2372_2161.
* D-Ribitol 5-phosphate <=> CDP-ribitol. CTP + D-Ribitol 5-phosphate <=> Diphosphate + CDP-ribitol (R02921, EC 2.7.7.40). Catalysed by D-ribitol-5-phosphate cytidylyltransferase: LMOSLCC2372_1100.
